Escherichia_16 (cgj-tang/MAMBO_MCMC_run): Cyanoamino acid metabolism
Organism: Escherichia coli 83972
3 reactions and 5 genes.
The model file names no subsystems; reactions are grouped by the subsystem or pathway that their identifiers have in BiGG, VMH, KEGG or MetaCyc, so a group may be only a fragment of its pathway.

- L-Glutamate + L-3-Cyanoalanine ⇌ H2O + gamma-Glutamyl-beta-cyanoalanine in the cytosol_0. (5-Glutamyl)-peptide:amino-acid 5-glutamyltransferase (EC 2.3.2.2), encoded by (fig|525281.3.peg.2887) or (fig|525281.3.peg.456).
- Formamide ⇌ H2O + HCN in the cytosol_0. formamide hydro lyase cyanide forming (EC 2.7.1.59, 4.2.1.66, 5.1.3.8), encoded by fig|525281.3.peg.3622.
- (Z)-Phenylacetaldehyde oxime ⇌ H2O + Benzyl cyanide in the cytosol_0. (Z)-phenylacetaldehyde-oxime hydro-lyase (EC 4.99.1.7), encoded by (fig|525281.3.peg.245) or (fig|525281.3.peg.1840).

Genes: fig|525281.3.peg.2887, fig|525281.3.peg.456, fig|525281.3.peg.3622, fig|525281.3.peg.245, fig|525281.3.peg.1840